Isoquinoline alkaloid biosynthesis in an organism or community that the file does not name
Subsystem of Methylocystis_spSB2 (SergioBordel/ModelsMethanotrophs), a genome-scale metabolic model of an organism or community that the file does not name. It holds 4 reactions and 2 genes.
The model file names no subsystems; reactions are grouped by the subsystem or pathway that their identifiers have in BiGG, VMH, KEGG or MetaCyc, so a group may be only a fragment of its pathway.

1. S-adenosyl-L-methionine:(S)-coclaurine-N-methyltransferase, EC 2.1.1.115, 2.1.1.140
   S-Adenosyl-L-methionine + (S)-Coclaurine ⇌ S-Adenosyl-homocysteine + H+ + (S)-N-Methylcoclaurine  (cytosol_0)
   Genes: 6666666.375241.peg.2239

2. (S)-Tetrahydrocolumbamine:oxigen oxidoreductase, EC 1.3.3.8
   2 O2 + H+ + Isocorypalmine ⇌ 2 H2O2 + Columbamine  (cytosol_0)
   Genes: 6666666.375241.peg.2101

3. tetrahydropalmatine:oxygen oxidoreductase, EC 1.3.3.8
   2 O2 + H+ + Tetrahydropalmatine ⇌ 2 H2O2 + Palmatine  (cytosol_0)
   Genes: 6666666.375241.peg.2101

4. (S)-Tetrahydroberberine:oxigen oxidoreductase, EC 1.3.3.8
   2 O2 + H+ + (S)-Canadine ⇌ 2 H2O2 + Berberine  (cytosol_0)
   Genes: 6666666.375241.peg.2101

Genes: 6666666.375241.peg.2239, 6666666.375241.peg.2101